# Cardiolipin Biosynthesis CL(i-12:0/14:0/a-15:0/i-24:0) (SMP0310126)

Organism: Mus musculus
Category: Metabolite Pathway / Metabolic

## Description
Cardiolipin (CL) is an important component of the inner mitochondrial membrane where it constitutes about 20% of the total lipid composition. It is essential for the optimal function of numerous enzymes that are involved in mitochondrial energy metabolism (Wikipedia). Cardiolipin biosynthesis occurs mainly in the mitochondria, but there also exists an alternative synthesis route for CDP-diacylglycerol that takes place in the endoplasmic reticulum. This second route may supplement this pathway. All membrane-localized enzymes are coloured dark green in the image. First, dihydroxyacetone phosphate (or glycerone phosphate) from glycolysis is used by the cytosolic enzyme glycerol-3-phosphate dehydrogenase [NAD(+)] to synthesize sn-glycerol 3-phosphate. Second, the mitochondrial outer membrane enzyme glycerol-3-phosphate acyltransferase esterifies an acyl-group to the sn-1 position of sn-glycerol 3-phosphate to form 1-acyl-sn-glycerol 3-phosphate (lysophosphatidic acid or LPA). Third, the enzyme 1-acyl-sn-glycerol-3-phosphate acyltransferase converts LPA into phosphatidic acid (PA or 1,2-diacyl-sn-glycerol 3-phosphate) by esterifying an acyl-group to the sn-2 position of the glycerol backbone. PA is then transferred to the inner mitochondrial membrane to continue cardiolipin synthesis. Fourth, magnesium-dependent phosphatidate cytidylyltransferase catalyzes the conversion of PA into CDP-diacylglycerol. Fifth, CDP-diacylglycerol--glycerol-3-phosphate 3-phosphatidyltransferase synthesizes phosphatidylglycerophosphate (PGP). Sixth, phosphatidylglycerophosphatase and protein-tyrosine phosphatase dephosphorylates PGP to form phosphatidylglycerol (PG). Last, cardiolipin synthase catalyzes the synthesis of cardiolipin by transferring a phosphatidyl group from a second CDP-diacylglycerol to PG. It requires a divalent metal cation cofactor.

## References
PMID 3027100, PMID 3755721, PMID 3015943, PMID 1721057, PMID 16682971, PMID 16141072